iECW_1372 (pascalaldo/bigg_models_data), a genome-scale metabolic model of an organism or community that the file does not name: subsystems with one or two reactions
The model file names no subsystems; reactions are grouped by the subsystem or pathway that their identifiers have in BiGG, VMH, KEGG or MetaCyc, so a group may be only a fragment of its pathway.

Benzoate degradation
- Coenzyme A + 3-Oxoadipyl-CoA => Acetyl-CoA + Succinyl-CoA in the cytosol. 3-oxoadipyl-CoA thiolase (EC 2.3.1.16, 2.3.1.174), encoded by ECW_m1531.

Alternate Carbon
- trans-Aconitate <=> cis-Aconitate in the cytosol. aconitate isomerase (spontaneous) (EC 5.3.3.7), spontaneous (no gene).
- trans-Aconitate + S-Adenosyl-L-methionine => E-3-carboxy-2-pentenedioate 6-methyl ester + S-Adenosyl-L-homocysteine in the cytosol. Trans-aconitate methyltransferase (EC 2.1.1.144), encoded by ECW_m1648.

Biomass and maintenance functions
- ATP + H2O => ADP + H+ + Phosphate in the cytosol. ATP maintenance requirement (EC 3.6.1.15, 3.6.1.3, 3.6.1.5), no gene assigned.
- ATP + H2O => ADP + H+ + Phosphate in the cytosol. nucleoside-triphosphatase (ATP) (EC 3.6.1.15, 3.6.1.3, 3.6.1.5), encoded by ECW_m0704 or ECW_m4523.

Glycine, serine and threonine metabolism
- Betaine aldehyde + H2O + Nicotinamide adenine dinucleotide => Glycine betaine + 2 H+ + Nicotinamide adenine dinucleotide - reduced in the cytosol. betaine-aldehyde dehydrogenase (EC 1.2.1.8), encoded by ECW_m0386.

Alternate Carbon and Nitrogen source, Amines and Polyamines Metabolism
- Betaine aldehyde + H2O + Nicotinamide adenine dinucleotide phosphate => Glycine betaine + 2 H+ + Nicotinamide adenine dinucleotide phosphate - reduced in the cytosol. betaine-aldehyde dehydrogenase (EC 1.2.1.8), encoded by ECW_m0386.

ROS Detoxification
- 2 Hydrogen peroxide => 2 H2O + O2 in the cytosol. catalase (EC 1.11.1.21, 1.11.1.6), encoded by ECW_m1901 or ECW_m4299. Closed in the default model.
- 2 H+ + 2 Superoxide anion => Hydrogen peroxide + O2 in the cytosol. superoxide dismutase (EC 1.15.1.1), encoded by ECW_m4217 or ECW_m1823. Closed in the default model.

Other Amino Acid Metabolism
- Choline + Nicotinamide adenine dinucleotide => Betaine aldehyde + H+ + Nicotinamide adenine dinucleotide - reduced in the cytosol. choline dehydrogenase (EC 1.1.1, 1.1.1.1), encoded by ECW_m0385.

Sulfite metabolism
- Hydrogen cyanide + Thiosulfate => H+ + Sulfite + Thiocyanate in the cytosol. Cyanide sulfurtransferase (EC 2.8.1.1), encoded by ECW_m3682.

Iron uptake and metabolism
- 2 flavodoxin semi oxidized + Nicotinamide adenine dinucleotide phosphate - reduced => 2 Flavodoxin reduced + H+ + Nicotinamide adenine dinucleotide phosphate in the cytosol. flavodoxin reductase (NADPH), encoded by (ECW_m0737 and ECW_m4276) or (ECW_m3148 and ECW_m4276).

Glutathione metabolism
- 2 Reduced glutathione + Hydrogen peroxide => Oxidized glutathione + 2 H2O in the cytosol. glutathione peridoxase (EC 1.11.1.9), encoded by ECW_m1879.

Butanoate metabolism
- CO2 + H2O <=> H+ + Bicarbonate in the cytosol. HCO3 equilibration reaction (EC 4.2.1.1), encoded by ECW_m0123 or ECW_m0417.

Ubiquinone and other terpenoid-quinone biosynthesis
- chorismate => Isochorismate in the cytosol. Isochorismate Synthase, encoded by ECW_m0648.

Respiration
- ATP + Diphosphate <=> ADP + Inorganic triphosphate in the cytosol. polyphosphate kinase, encoded by ECW_m2724.
- ATP + Phosphate <=> ADP + Diphosphate in the cytosol. polyphosphate kinase, encoded by ECW_m2724.

Selenoamino acid metabolism
- ATP + H2O + Selenide => AMP + Phosphate + Selenophosphate in the cytosol. Selenophosphate synthase (EC 2.7.9.3), encoded by ECW_m1933.

Sulfur metabolism
- 5 H+ + 3 Nicotinamide adenine dinucleotide phosphate - reduced + Sulfite => 3 H2O + Hydrogen sulfide + 3 Nicotinamide adenine dinucleotide phosphate in the cytosol. sulfite reductase (NADPH2), encoded by ECW_m2971 and ECW_m2972.
- Aminoacetaldehyde + H2O + Nicotinamide adenine dinucleotide => Glycine + 2 H+ + Nicotinamide adenine dinucleotide - reduced in the cytosol. Aminoacetaldehyde oxidation, encoded by ECW_m2812.

Cofactor and Prosthetic Group Metabolism
- Hydrogen peroxide + Reduced thioredoxin => 2 H2O + Oxidized thioredoxin in the cytosol. hydrogen peroxide reductase (thioredoxin) (EC 1.11.1.15, 1.11.1.16), encoded by (ECW_m2703 and ECW_m4079) or (ECW_m2703 and ECW_m2811) or ECW_m1879.

Glycine, serine, alanine, and threonine metabolism
- L-Allo-threonine => Acetaldehyde + Glycine in the cytosol. L-allo-Threonine Aldolase, encoded by ECW_m2777 or ECW_m0979.
- L-Threonine => Acetaldehyde + Glycine in the cytosol. Threonine aldolase, encoded by ECW_m2777 or ECW_m0979.

Nucleotides and nucleic acids
- 2 H2O + O2 + Urate => Allantoin + CO2 + Hydrogen peroxide in the cytosol. uricase (EC 1.7.3.3), no gene assigned.

Translation
- 2 H+ + alpha-D-Ribose 5-phosphate + Uracil => H2O + Pseudouridine 5-phosphate in the cytosol. Pseudouridylate synthase, encoded by ECW_m0710.

Tyrosine metabolism
- 2-Hydroxyhepta-2-4-dienedioate <=> 2-Oxohept-3-ene-1,7-dioate in the cytosol. 2-hydroxyhepta-2,4-diene-1,7-dioate isomerase, encoded by ECW_m2296.
- 2-Oxohept-3-ene-1,7-dioate + H2O => 2,4-Dihydroxyhept-2-enedioate in the cytosol. 2-oxo-hept-3-ene-1,7-dioate hydratase (EC 4.2.1.-), encoded by ECW_m2300.

Fatty acid oxidation
- Hexadecenoyl-CoA (n-C16:1CoA) => trans-Hexadec-2-enoyl-CoA in the cytosol. hexadecenoyl coa cis trans isomerization, encoded by ECW_m2062.

Purine synthesis
- 5-amino-1-(5-phospho-D-ribosyl)imidazole-4-carboxylate + L-Aspartate + ATP <=> (S)-2-[5-Amino-1-(5-phospho-D-ribosyl)imidazole-4-carboxamido]succinate + ADP + H+ + Phosphate in the cytosol. phosphoribosylaminoimidazolesuccinocarboxamide synthase, encoded by ECW_m2711.

Tryptophan metabolism
- 2-Oxoglutarate + L-Tryptophan <=> L-Glutamate + Indolepyruvate in the cytosol. tryptophan transaminase (EC 2.6.1.27), encoded by ECW_m0889.

Transport, extracellular
- H+ [extracellular space] + myo-Inositol [extracellular space] <=> H+ [cytosol] + myo-Inositol [cytosol]. inositol transport in via proton symport, no gene assigned.

Phenylalanine metabolism
- H2 + O2 + Phenylacetyl-CoA => 1,2-Dihydroxy-1,2-dihydrophenylacetyl-CoA in the cytosol. Phenylacetyl-CoA oxygenase/reductase, encoded by ECW_m2326 and ECW_m2324 and ECW_m2327 and ECW_m2325 and ECW_m2328.

Glyoxylate and dicarboxylate metabolism
- Glyoxylate + H2O + Nicotinamide adenine dinucleotide => 2 H+ + Nicotinamide adenine dinucleotide - reduced + Oxalate in the cytosol. glyoxylate oxidase, encoded by ECW_m2812.

Urea cycle and metabolism of amino groups
- 4-Aminobutanal + H2O + Nicotinamide adenine dinucleotide phosphate => 4-Aminobutanoate + 2 H+ + Nicotinamide adenine dinucleotide phosphate - reduced in the cytosol. 4-Aminobutyraldehyde:NAD+ oxidoreductase (EC 1.2.1, 1.2.1.3), encoded by ECW_m2812.

Glycerolipid metabolism
- D-Glyceraldehyde + H2O + Nicotinamide adenine dinucleotide => (R)-Glycerate + 2 H+ + Nicotinamide adenine dinucleotide - reduced in the cytosol. D-Glyceraldehyde dehydrogenase (EC 1.2.1.3), encoded by ECW_m2812.

NAD Metabolism
- ATP + Nicotinate D-ribonucleoside => ADP + H+ + Nicotinate D-ribonucleotide in the cytosol. Nicotinate D-ribonucleotide synthase (ATP) (EC 2.7.1.173), encoded by ECW_m0782.
- H2O + NMN => Phosphate + N-Ribosylnicotinamide in the cytosol. Nicotinamide ribonucleotide phosphohydrolase (EC 3.1.3.-, 3.1.3.5), encoded by ECW_m0782.

Ubiquinone Biosynthesis
- 2-Octaprenyl-6-methoxy-1,4-benzoquinone + S-Adenosyl-L-methionine => 2-Octaprenyl-3-methyl-6-methoxy-1,4-benzoquinone + S-Adenosyl-L-homocysteine + H+ in the cytosol. URFGTT (EC 2.1.1.163, 2.1.1.201), encoded by ECW_m2073.

Teichoic acid biosynthesis
- CTP + Glycerol 3-phosphate + H+ => CDPglycerol + Diphosphate in the cytosol. glycerol-3-phosphate cytidylyltransferase (EC 2.7.7.39), encoded by ECW_m1336.

Raffinose Metabolism
- H2O + Raffinose => D-Fructose + Melibiose in the cytosol. raffinose hydrolyzing enzyme (EC 3.2.1.26), encoded by ECW_m2165.

Aminosugars metabolism
- UDP-N-acetyl-D-glucosamine => UDP N acetyl D galactosamine in the cytosol. UDP-N-acetylglucosamine 4-epimerase (EC 5.1.3.2, 5.1.3.7), encoded by ECW_m4491.